Path2Models BMID000000141513: Fatty acid biosynthesis
Organism: Thermomonospora curvata (strain ATCC 19995 / DSM 43183 / JCM 3096 / NCIMB 10081)
46 reactions and 29 genes.
The model assigns no subsystems; reactions are grouped by the KEGG pathway of their KEGG reaction, so a group may be only a fragment of its pathway. Arrows are two-way because the pipeline did not curate directions.

1. Acyl-[acyl-carrier-protein],hydrogen-donor:oxygen oxidoreductase (MNXR59480_i), EC 1.14.19.2
   Oleoyl-[acyl-carrier protein] + 2 H2O + an oxidized electron acceptor <=> Octadecanoyl-[acyl-carrier protein] + AH2 + dioxygen  (intracellular)
   Genes: Tcur_3578 or Tcur_0995 or Tcur_1959
   KEGG R03370

2. R07765 (MNXR1839_i), EC 1.3.1.93
   H(+) + NADH(2-) + (2E)-Octadecenoyl-[acp] <=> Octadecanoyl-[acyl-carrier protein] + NAD(+)  (intracellular)
   Genes: Tcur_2278
   KEGG R07765

3. Hexadecanoyl-[acyl-carrier protein]:malonyl-CoA C-acyltransferase(decarboxylating, oxoacyl- and enoyl-reducing) (MNXR1835_i), EC 1.3.1.9, 2.3.1.86
   H(+) + NADH(2-) + trans-Hexadec-2-enoyl-[acp] <=> NAD(+) + palmitoyl-[acyl-carrier protein]  (intracellular)
   Genes: Tcur_2278
   KEGG R04969

4. R07762 (MNXR36453_i), EC 2.3.1.179, 2.3.1.199, 2.3.1.41
   CO(2) + 3-Oxostearoyl-[acp] + holo-[acyl-carrier protein] <=> carboxyacetyl-[acyl-carrier protein] + palmitoyl-[acyl-carrier protein]  (intracellular)
   Genes: Tcur_0216 or Tcur_1638
   KEGG R07762

5. R08161 (MNXR60675_i), EC 1.14.19.2
   2 H2O + an oxidized electron acceptor + Hexadecenoyl-[acyl-carrier protein] <=> AH2 + dioxygen + palmitoyl-[acyl-carrier protein]  (intracellular)
   Genes: Tcur_3578
   KEGG R08161

6. Hexadecanoyl-[acyl-carrier protein:malonyl-CoA C-acyltransferase(decarboxylating, oxoacyl- and enoyl-reducing and thioester-hydrolysing) (MNXR1836_i), EC 1.3.1.10, 2.3.1.85
   H(+) + trans-Hexadec-2-enoyl-[acp] + NADPH <=> NADP(+) + palmitoyl-[acyl-carrier protein]  (intracellular)
   Genes: Tcur_2278
   KEGG R04970

7. R07763 (MNXR192_i), EC 1.1.1.100
   H(+) + 3-Oxostearoyl-[acp] + NADPH <=> 3-Hydroxyoctadecanoyl-[acp] + NADP(+)  (intracellular)
   Genes: Tcur_0220 or Tcur_1223 or Tcur_1473 or Tcur_2277 or Tcur_3385 or Tcur_3497 or Tcur_4615
   KEGG R07763

8. R07764 (MNXR148_i), EC 4.2.1.134
   H2O + (2E)-Octadecenoyl-[acp] <=> 3-Hydroxyoctadecanoyl-[acp]  (intracellular)
   Genes: Tcur_0218
   KEGG R07764

9. (3R)-3-Hydroxypalmitoyl-[acyl-carrier-protein]:NADP+ oxidoreductase (MNXR190_i), EC 1.1.1.100, 2.3.1.85, 2.3.1.86
   H(+) + 3-oxopalmitoyl-[acyl-carrier protein] + NADPH <=> (3R)-3-Hydroxypalmitoyl-[acyl-carrier protein] + NADP(+)  (intracellular)
   Genes: Tcur_0220 or Tcur_1223 or Tcur_1473 or Tcur_2277 or Tcur_3385 or Tcur_3497 or Tcur_4615
   KEGG R04543

10. (3R)-3-Hydroxypalmitoyl-[acyl-carrier-protein] hydro-lyase (MNXR146_i), EC 2.3.1.85, 2.3.1.86, 4.2.1.59, 4.2.1.61
   H2O + trans-Hexadec-2-enoyl-[acp] <=> (3R)-3-Hydroxypalmitoyl-[acyl-carrier protein]  (intracellular)
   Genes: Tcur_0218
   KEGG R04544

11. (3R)-3-Hydroxytetradecanoyl-[acyl-carrier-protein]:NADP+ oxidoreductase (MNXR188_i), EC 1.1.1.100, 2.3.1.85, 2.3.1.86
   H(+) + 3-Oxotetradecanoyl-[acp] + NADPH <=> (3R)-3-Hydroxytetradecanoyl-[acyl-carrier protein] + NADP(+)  (intracellular)
   Genes: Tcur_0220 or Tcur_1223 or Tcur_1473 or Tcur_2277 or Tcur_3385 or Tcur_3497 or Tcur_4615
   KEGG R04566

12. (3R)-3-Hydroxypalmitoyl-[acyl-carrier-protein] hydro-lyase (MNXR144_i), EC 2.3.1.85, 2.3.1.86, 4.2.1.59, 4.2.1.61
   H2O + trans-Tetradec-2-enoyl-[acp] <=> (3R)-3-Hydroxytetradecanoyl-[acyl-carrier protein]  (intracellular)
   Genes: Tcur_0218
   KEGG R04568

13. (3R)-3-Hydroxydodecanoyl-[acyl-carrier-protein]:NADP+ oxidoreductase (MNXR186_i), EC 1.1.1.100, 2.3.1.85, 2.3.1.86
   H(+) + 3-Oxododecanoyl-[acp] + NADPH <=> (R)-3-Hydroxydodecanoyl-[acp] + NADP(+)  (intracellular)
   Genes: Tcur_0220 or Tcur_1223 or Tcur_1473 or Tcur_2277 or Tcur_3385 or Tcur_3497 or Tcur_4615
   KEGG R04964

14. (3R)-3-Hydroxybutanoyl-[acyl-carrier-protein] hydro-lyase (MNXR142_i), EC 2.3.1.85, 2.3.1.86, 4.2.1.58, 4.2.1.59, 4.2.1.60, 4.2.1.61
   H2O + trans-Dodec-2-enoyl-[acp] <=> (R)-3-Hydroxydodecanoyl-[acp]  (intracellular)
   Genes: Tcur_0218
   KEGG R04965

15. (3R)-3-Hydroxydecanoyl-[acyl-carrier-protein]:NADP+ oxidoreductase (MNXR185_i), EC 1.1.1.100, 2.3.1.85, 2.3.1.86
   H(+) + 3-Oxodecanoyl-[acp] + NADPH <=> (3R)-3-Hydroxydecanoyl-[acyl-carrier protein] + NADP(+)  (intracellular)
   Genes: Tcur_0220 or Tcur_1223 or Tcur_1473 or Tcur_2277 or Tcur_3385 or Tcur_3497 or Tcur_4615
   KEGG R04534

16. (3R)-3-Hydroxybutanoyl-[acyl-carrier-protein] hydro-lyase (MNXR141_i), EC 2.3.1.85, 2.3.1.86, 4.2.1.58, 4.2.1.59, 4.2.1.60, 4.2.1.61
   H2O + trans-Dec-2-enoyl-[acp] <=> (3R)-3-Hydroxydecanoyl-[acyl-carrier protein]  (intracellular)
   Genes: Tcur_0218
   KEGG R04535

17. (3R)-3-Hydroxyoctanoyl-[acyl-carrier-protein]:NADP+ oxidoreductase (MNXR196_i), EC 1.1.1.100, 2.3.1.85, 2.3.1.86
   H(+) + 3-Oxooctanoyl-[acp] + NADPH <=> (3R)-3-Hydroxyoctanoyl-[acyl-carrier protein] + NADP(+)  (intracellular)
   Genes: Tcur_0220 or Tcur_1223 or Tcur_1473 or Tcur_2277 or Tcur_3385 or Tcur_3497 or Tcur_4615
   KEGG R04536

18. (3R)-3-Hydroxybutanoyl-[acyl-carrier-protein] hydro-lyase (MNXR152_i), EC 2.3.1.85, 2.3.1.86, 4.2.1.58, 4.2.1.59, 4.2.1.61
   H2O + trans-Oct-2-enoyl-[acp] <=> (3R)-3-Hydroxyoctanoyl-[acyl-carrier protein]  (intracellular)
   Genes: Tcur_0218
   KEGG R04537

19. (3R)-3-Hydroxyhexanoyl-[acyl-carrier-protein]:NADP+ oxidoreductase (MNXR195_i), EC 1.1.1.100, 2.3.1.85, 2.3.1.86
   H(+) + 3-Oxohexanoyl-[acp] + NADPH <=> (R)-3-Hydroxyhexanoyl-[acp] + NADP(+)  (intracellular)
   Genes: Tcur_0220 or Tcur_1223 or Tcur_1473 or Tcur_2277 or Tcur_3385 or Tcur_3497 or Tcur_4615
   KEGG R04953

20. (3R)-3-Hydroxybutanoyl-[acyl-carrier-protein] hydro-lyase (MNXR151_i), EC 2.3.1.85, 2.3.1.86, 4.2.1.58, 4.2.1.59
   H2O + trans-Hex-2-enoyl-[acp] <=> (R)-3-Hydroxyhexanoyl-[acp]  (intracellular)
   Genes: Tcur_0218
   KEGG R04954

21. (3R)-3-Hydroxybutanoyl-[acyl-carrier protein]:NADP+ oxidoreductase (MNXR15709_i), EC 1.1.1.100, 2.3.1.85, 2.3.1.86
   H(+) + acetoacetyl-[acyl-carrier protein] + NADPH <=> NADP(+) + (3R)-3-Hydroxybutanoyl-[acyl-carrier protein]  (intracellular)
   Genes: Tcur_0220 or Tcur_1223 or Tcur_1473 or Tcur_2277 or Tcur_3385 or Tcur_3497 or Tcur_4615
   KEGG R04533

22. (3R)-3-Hydroxybutanoyl-[acyl-carrier-protein] hydro-lyase (MNXR7646_i), EC 4.2.1.58, 4.2.1.59
   H2O + But-2-enoyl-[acyl-carrier protein] <=> (3R)-3-Hydroxybutanoyl-[acyl-carrier protein]  (intracellular)
   Genes: Tcur_0218
   KEGG R04428

23. Tetradecanoyl-[acyl-carrier protein]:malonyl-CoA C-acyltransferase(decarboxylating, oxoacyl- and enoyl-reducing and thioester-hydrolysing) (MNXR1832_i), EC 1.3.1.10, 2.3.1.85
   H(+) + trans-Tetradec-2-enoyl-[acp] + NADPH <=> NADP(+) + myristoyl-[acyl-carrier protein]  (intracellular)
   Genes: Tcur_2278
   KEGG R04967

24. Tetradecanoyl-[acyl-carrier protein]:malonyl-[acyl-carrier-protein] C-acyltransferase (decarboxylating) (MNXR36129_i), EC 2.3.1.179, 2.3.1.180, 2.3.1.41, 2.3.1.85, 2.3.1.86
   CO(2) + 3-oxopalmitoyl-[acyl-carrier protein] + holo-[acyl-carrier protein] <=> carboxyacetyl-[acyl-carrier protein] + myristoyl-[acyl-carrier protein]  (intracellular)
   Genes: Tcur_0216 or Tcur_1638
   KEGG R04968

25. Acyl-[acyl-carrier-protein]:malonyl-[acyl-carrier-protein] C-acyltransferase (decarboxylating) (MNXR36022_i), EC 2.3.1.179, 2.3.1.180, 2.3.1.41, 2.3.1.85, 2.3.1.86
   acetyl-[acyl-carrier protein] + carboxyacetyl-[acyl-carrier protein] <=> acetoacetyl-[acyl-carrier protein] + CO(2) + holo-[acyl-carrier protein]  (intracellular)
   Genes: Tcur_1640 or Tcur_2087 or Tcur_2784 or Tcur_0216 or Tcur_1638
   KEGG R04355

26. acetyl-CoA:[acyl-carrier-protein] S-acetyltransferase (MNXR35617_i), EC 2.3.1.179, 2.3.1.180, 2.3.1.38, 2.3.1.41, 2.3.1.85, 2.3.1.86
   CoA + acetyl-[acyl-carrier protein] <=> acetyl-CoA(4-) + holo-[acyl-carrier protein]  (intracellular)
   Genes: Tcur_1640 or Tcur_2087 or Tcur_2784
   KEGG R01624

27. dodecanoyl-[acyl-carrier-protein]:malonyl-[acyl-carrier-protein] C-acyltransferase (decarboxylating) (MNXR54913_i), EC 2.3.1.179, 2.3.1.180, 2.3.1.41, 2.3.1.85, 2.3.1.86
   CO(2) + 3-Oxotetradecanoyl-[acp] + holo-[acyl-carrier protein] <=> carboxyacetyl-[acyl-carrier protein] + a dodecanoyl-[acp]  (intracellular)
   Genes: Tcur_0216 or Tcur_1638
   KEGG R04726

28. Dodecanoyl-[acyl-carrier protein]:malonyl-CoA C-acyltransferase(decarboxylating, oxoacyl- and enoyl-reducing) (MNXR55308_i), EC 1.3.1.9, 2.3.1.86
   H(+) + NADH(2-) + trans-Dodec-2-enoyl-[acp] <=> a dodecanoyl-[acp] + NAD(+)  (intracellular)
   Genes: Tcur_2278
   KEGG R04724

29. Dodecanoyl-[acyl-carrier protein]: malonyl-CoA C-acyltransferase(decarboxylating, oxoacyl- and enoyl-reducing and thioester-hydrolysing) (MNXR55309_i), EC 1.3.1.10, 2.3.1.85
   H(+) + trans-Dodec-2-enoyl-[acp] + NADPH <=> NADP(+) + a dodecanoyl-[acp]  (intracellular)
   Genes: Tcur_2278
   KEGG R04725

30. Dodecanoyl-[acyl-carrier-protein] hydrolase (MNXR36855_i), EC 3.1.2.14, 3.1.2.21
   H2O + a dodecanoyl-[acp] <=> H(+) + laurate + holo-[acyl-carrier protein]  (intracellular)
   KEGG R04014

31. Decanoyl-[acyl-carrier protein]:malonyl-[acyl-carrier-protein] C-acyltransferase (decarboxylating) (MNXR36128_i), EC 2.3.1.179, 2.3.1.180, 2.3.1.41, 2.3.1.85, 2.3.1.86
   CO(2) + 3-Oxododecanoyl-[acp] + holo-[acyl-carrier protein] <=> decanoyl-[acyl-carrier protein] + carboxyacetyl-[acyl-carrier protein]  (intracellular)
   Genes: Tcur_0216 or Tcur_1638
   KEGG R04963

32. Decanoyl-[acyl-carrier protein]:malonyl-CoA C-acyltransferase(decarboxylating, oxoacyl- and enoyl-reducing) (MNXR1825_i), EC 1.3.1.9, 2.3.1.86
   H(+) + NADH(2-) + trans-Dec-2-enoyl-[acp] <=> decanoyl-[acyl-carrier protein] + NAD(+)  (intracellular)
   Genes: Tcur_2278
   KEGG R04961

33. Decanoyl-[acyl-carrier protein]:malonyl-CoA C-acyltransferase(decarboxylating, oxoacyl- and enoyl-reducing and thioester-hydrolysing) (MNXR1826_i), EC 1.3.1.10, 2.3.1.85
   H(+) + trans-Dec-2-enoyl-[acp] + NADPH <=> decanoyl-[acyl-carrier protein] + NADP(+)  (intracellular)
   Genes: Tcur_2278
   KEGG R04962

34. Octanoyl-[acyl-carrier protein]:malonyl-CoA C-acyltransferase(decarboxylating, oxoacyl- and enoyl-reducing and thioester-hydrolysing) (MNXR1848_i), EC 1.3.1.10, 2.3.1.85
   H(+) + trans-Oct-2-enoyl-[acp] + NADPH <=> NADP(+) + octanoyl-[acyl-carrier protein]  (intracellular)
   Genes: Tcur_2278
   KEGG R04959

35. Hexanoyl-[acyl-carrier protein]:oxoacyl- and enoyl-reducing and thioester-hydrolysing) (MNXR1846_i), EC 1.3.1.10, 2.3.1.85
   H(+) + trans-Hex-2-enoyl-[acp] + NADPH <=> Hexanoyl-[acp] + NADP(+)  (intracellular)
   Genes: Tcur_2278
   KEGG R04956

36. hexanoyl-[acyl-carrier protein]:malonyl-[acyl-carrier-protein] C-acyltransferase (decarboxylating) (MNXR36126_i), EC 2.3.1.179, 2.3.1.180, 2.3.1.41, 2.3.1.85, 2.3.1.86
   CO(2) + 3-Oxooctanoyl-[acp] + holo-[acyl-carrier protein] <=> carboxyacetyl-[acyl-carrier protein] + Hexanoyl-[acp]  (intracellular)
   Genes: Tcur_0216 or Tcur_1638
   KEGG R04957

37. Hexanoyl-[acyl-carrier protein]:malonyl-CoA C-acyltransferase(decarboxylating, oxoacyl- and enoyl-reducing) (MNXR1845_i), EC 1.3.1.9, 2.3.1.86
   H(+) + NADH(2-) + trans-Hex-2-enoyl-[acp] <=> Hexanoyl-[acp] + NAD(+)  (intracellular)
   Genes: Tcur_2278
   KEGG R04955

38. Tetradecanoyl-[acyl-carrier protein]:malonyl-CoA C-acyltransferase(decarboxylating, oxoacyl- and enoyl-reducing) (MNXR1831_i), EC 1.3.1.9, 2.3.1.86
   H(+) + NADH(2-) + trans-Tetradec-2-enoyl-[acp] <=> myristoyl-[acyl-carrier protein] + NAD(+)  (intracellular)
   Genes: Tcur_2278
   KEGG R04966

39. Octanoyl-[acyl-carrier protein]:malonyl-CoA C-acyltransferase(decarboxylating, oxoacyl- and enoyl-reducing) (MNXR1847_i), EC 1.3.1.9, 2.3.1.86
   H(+) + NADH(2-) + trans-Oct-2-enoyl-[acp] <=> NAD(+) + octanoyl-[acyl-carrier protein]  (intracellular)
   Genes: Tcur_2278
   KEGG R04958

40. Butyryl-[acyl-carrier protein]:malonyl-CoA C-acyltransferase(decarboxylating, oxoacyl- and enoyl-reducing) (MNXR1843_i), EC 1.3.1.9, 2.3.1.86
   H(+) + NADH(2-) + But-2-enoyl-[acyl-carrier protein] <=> Butyryl-[acp] + NAD(+)  (intracellular)
   Genes: Tcur_2278
   KEGG R04429

41. butyryl-[acyl-carrier protein]:malonyl-[acyl-carrier-protein] C-acyltransferase (decarboxylating) (MNXR36125_i), EC 2.3.1.179, 2.3.1.180, 2.3.1.41, 2.3.1.85, 2.3.1.86
   CO(2) + 3-Oxohexanoyl-[acp] + holo-[acyl-carrier protein] <=> carboxyacetyl-[acyl-carrier protein] + Butyryl-[acp]  (intracellular)
   Genes: Tcur_0216 or Tcur_1638
   KEGG R04952

42. Butyryl-[acyl-carrier protein]:malonyl-CoA C-acyltransferase(decarboxylating, oxoacyl- and enoyl-reducing and thioester-hydrolysing) (MNXR1844_i), EC 1.3.1.10
   H(+) + But-2-enoyl-[acyl-carrier protein] + NADPH <=> Butyryl-[acp] + NADP(+)  (intracellular)
   Genes: Tcur_2278
   KEGG R04430

43. Octanoyl-[acyl-carrier protein]:malonyl-[acyl-carrier-protein] C-acyltransferase (decarboxylating) (MNXR36127_i), EC 2.3.1.179, 2.3.1.180, 2.3.1.41, 2.3.1.85, 2.3.1.86
   CO(2) + 3-Oxodecanoyl-[acp] + holo-[acyl-carrier protein] <=> carboxyacetyl-[acyl-carrier protein] + octanoyl-[acyl-carrier protein]  (intracellular)
   Genes: Tcur_0216 or Tcur_1638
   KEGG R04960

44. Malonyl-CoA:[acyl-carrier-protein] S-malonyltransferase (MNXR35619_i), EC 2.3.1.0, 2.3.1.39, 2.3.1.85, 2.3.1.86
   CoA + carboxyacetyl-[acyl-carrier protein] <=> malonyl-CoA(5-) + holo-[acyl-carrier protein]  (intracellular)
   Genes: Tcur_0221 or Tcur_1641
   KEGG R01626

45. Acetyl-CoA:carbon-dioxide ligase (ADP-forming) (MNXR358_i), EC 6.4.1.2
   H(+) + malonyl-CoA(5-) + ADP + phosphate <=> acetyl-CoA(4-) + ATP + bicarbonate  (intracellular)
   Genes: Tcur_1213 or Tcur_3703 or Tcur_1976 or Tcur_4175
   KEGG R00742

46. Palmitate:CoA ligase (AMP-forming) (MNXR2003_i), EC 6.2.1.12, 6.2.1.3
   diphosphate(3-) + AMP + palmitoyl-CoA <=> palmitate + CoA + ATP  (intracellular)
   Genes: Tcur_1238 or Tcur_1581 or Tcur_1727 or Tcur_2259 or Tcur_3051 or Tcur_3839
   KEGG R01280

Genes: Tcur_3578, Tcur_0995, Tcur_1959, Tcur_2278, Tcur_0218, Tcur_0216, Tcur_1638, Tcur_0220, Tcur_1223, Tcur_1473, Tcur_2277, Tcur_3385, Tcur_3497, Tcur_4615, Tcur_1640, Tcur_2087, Tcur_2784, Tcur_0221, Tcur_1641, Tcur_1238, Tcur_1581, Tcur_1727, Tcur_2259, Tcur_3051, Tcur_3839, Tcur_1213, Tcur_3703, Tcur_1976, Tcur_4175